Sphingolipid metabolism - Bacillus subtilis subsp. spizizenii W23
KEGG pathway bss00600
Organism: Bacillus subtilis subsp. spizizenii W23 (Prokaryotes > Bacteria > Bacilli > Bacillus)
The steps and any description are KEGG's general ones. This genome's genes are matched to them by orthology.
Class: Metabolism > Lipid metabolism

[Reactions]
Digalactosylceramide => Galactosylceramide. Digalactosylceramide + H2O <=> Galactosylceramide + D-Galactose (R04019, EC 3.2.1.22). Catalysed by alpha-galactosidase: melA (BSUW23_14685).
Lactosylceramide => Glucosylceramide. Lactosylceramide + H2O <=> Glucosylceramide + D-Galactose (R03355, EC 3.2.1.23). Catalysed by beta-galactosidase: yesZ (BSUW23_03610).
alpha-D-Galactosyl-(1->4)-beta-D-galactosyl-(1->4)-beta-D-glucosyl-(1<->1)-ceramide => Lactosylceramide. alpha-D-Galactosyl-(1->4)-beta-D-galactosyl-(1->4)-beta-D-glucosyl-(1<->1)-ceramide + H2O <=> D-Galactose + Lactosylceramide (R03618, EC 3.2.1.22). Catalysed by alpha-galactosidase: melA.
